One subsystem of KBase model GCF_001029265.1, a genome-scale metabolic model of Spiroplasma eriocheiris: 4 reactions and 5 genes.
The model file names no subsystems; reactions are grouped by the subsystem or pathway that their identifiers have in BiGG, VMH, KEGG or MetaCyc, so a group may be only a fragment of its pathway.

1. L-Aspartate:ammonia ligase (AMP-forming), EC 6.3.1.1, 6.3.5.4
   ATP + NH3 + L-Aspartate → PPi + AMP + 2 H+ + L-Asparagine  (cytosol)
   Genes: SERIO_RS00195

2. L-Aspartate:2-oxoglutarate aminotransferase, EC 2.6.1.1
   2-Oxoglutarate + L-Aspartate ⇌ L-Glutamate + Oxaloacetate  (cytosol)
   Genes: SERIO_RS04420 and SERIO_RS00470 and SERIO_RS04240 and SERIO_RS02965

3. L-Alanine:glyoxylate aminotransferase, EC 2.6.1.44
   Pyruvate + Glycine → L-Alanine + Glyoxalate  (cytosol)

4. L-Glutamate:NADP+ oxidoreductase (deaminating), EC 1.4.1.3, 1.4.1.4
   NADPH + NH3 + 2-Oxoglutarate + H+ → H2O + NADP + L-Glutamate  (cytosol)

Genes: SERIO_RS00195, SERIO_RS04420, SERIO_RS00470, SERIO_RS04240, SERIO_RS02965

Subsystem: Alanine, aspartate and glutamate metabolism